One subsystem of ccme_p (ZOROLOLO/Chroococcidiopsis_GEM), a genome-scale metabolic model of an organism or community that the file does not name: 13 reactions and 2 genes.

reaction | equation | compartment | EC | gene rule | PMID
carotenoid beta-end group lyase (decyclizing) | Lycopene → gamma-Carotene | cytosol | 5.5.1.19 | NZ_CP083761_1_943 | -
lycopene hydro-lyase (1-hydroxy-1,2-dihydrolycopene-forming) | H2O + gamma-Carotene → 1'-Hydroxy-gamma-carotene | cytosol | 4.2.1.131 | NZ_CP083761_1_2146 | -
carotenoid beta-end group lyase (decyclizing) | gamma-Carotene → beta-Carotene | cytosol | 5.5.1.19 | NZ_CP083761_1_943 | -
carotenoid beta-end group lyase (decyclizing) | delta-Carotene → alpha-Carotene | cytosol | 5.5.1.19 | NZ_CP083761_1_943 | -
lycopene hydro-lyase (1-hydroxy-1,2-dihydrolycopene-forming) | H2O + Lycopene → Rhodopin | cytosol | 4.2.1.131 | NZ_CP083761_1_2146 | -
lycopene hydro-lyase (1-hydroxy-1,2-dihydrolycopene-forming) | H2O + Anhydrorhodovibrin ⇌ Rhodovibrin | cytosol | 4.2.1.131 | NZ_CP083761_1_2146 | -
lycopene hydro-lyase (1-hydroxy-1,2-dihydrolycopene-forming) | H2O + 3,4-Dihydroanhydrorhodovibrin ⇌ 3',4'-Dihydrorhodovibrin | cytosol | 4.2.1.131 | NZ_CP083761_1_2146 | -
lycopene hydro-lyase (1-hydroxy-1,2-dihydrolycopene-forming) | H2O + Neurosporene → Chloroxanthin | cytosol | 4.2.1.131 | NZ_CP083761_1_2146 | -
lycopene hydro-lyase (1-hydroxy-1,2-dihydrolycopene-forming) | H2O + Spheroidene ⇌ Hydroxyspheroidene | cytosol | 4.2.1.131 | NZ_CP083761_1_2146 | -
lycopene hydro-lyase (1-hydroxy-1,2-dihydrolycopene-forming) | H2O + Spheroidenone ⇌ Hydroxyspheroidenone | cytosol | 4.2.1.131 | NZ_CP083761_1_2146 | -
lycopene hydro-lyase (1-hydroxy-1,2-dihydrolycopene-forming) | H2O + Chlorobactene → Hydroxychlorobactene | cytosol | 4.2.1.131 | NZ_CP083761_1_2146 | -
carotenoid beta-end group lyase (decyclizing) | Neurosporene → beta-Zeacarotene | cytosol | 5.5.1.19 | NZ_CP083761_1_943 | -
carotenoid beta-end group lyase (decyclizing) | beta-Zeacarotene → 7,8-Dihydro-beta-carotene | cytosol | 5.5.1.19 | NZ_CP083761_1_943 | -

Subsystem: flexixanthin biosynthesis